One subsystem of filtered-Reactions.tbl (DriesClose/Validation-PaRMMoSaHN), a genome-scale metabolic model of an organism or community that the file does not name: 3 reactions and 3 genes.

reaction | equation | compartment | EC | gene rule | PMID
N-Acetyl-D-glucosamine-6-phosphate amidohydrolase | H2O + N-Acetyl-D-glucosamine 6-phosphate -> Acetate + D-Glucosamine phosphate | cytosol | 3.5.1.25, 3.5.1.80 | BCPNCO_01080 | -
N-Acetyl-D-galactosamine 6-phosphate amidohydrolase | H2O + N-Acetyl-D-galactosamine 6-phosphate <-> Acetate + D-Galactosamine 6-phosphate | cytosol | 3.5.1.25, 3.5.1.80 | BCPNCO_01080 | -
ATP:D-tagatose-6-phosphate 1-phosphotransferase | ATP + D-Tagatose 6-phosphate -> H+ + ADP + D-Tagatose 1,6-biphosphate | cytosol | 2.7.1.11 | BCPNCO_01315 or BCPNCO_02825 | -

Subsystem: N-acetyl-D-galactosamine degradation